S15_minglc_871_04-11-2021 (andreas-wagner-uzh/community-assembly-2022): Transport (part 2 of 3)
Organism: an organism or community that the file does not name
775 reactions.
The model file names no subsystems; reactions are grouped by the subsystem or pathway that their identifiers have in BiGG, VMH, KEGG or MetaCyc, so a group may be only a fragment of its pathway.

- lac-L [extracellular space] <=> lac-L [periplasm]. ijo1366_T_ECOLI_1924_L_LACtex, no gene assigned.
- H+ [periplasm] + lac-L [periplasm] <=> H+ [cytosol] + lac-L [cytosol]. ijo1366_T_ECOLI_1851_L_LACt2rpp, no gene assigned.
- H+ [periplasm] + fecrm [extracellular space] => H+ [cytosol] + fecrm [periplasm]. ijo1366_T_ECOLI_1744_FECRMtonex, no gene assigned.
- H2O [cytosol] + ATP [cytosol] + fecrm [periplasm] => ADP [cytosol] + Phosphate [cytosol] + H+ [cytosol] + fecrm [cytosol]. ijo1366_T_ECOLI_1556_FECRMabcpp, no gene assigned.
- H+ [periplasm] + Aerobactin minus Fe3 [cytosol] => H+ [cytosol] + arbtn [periplasm]. ijo1366_T_ECOLI_1505_ARBTNtpp, no gene assigned.
- H+ [periplasm] + arbtn [periplasm] => H+ [cytosol] + arbtn [extracellular space]. ijo1366_T_ECOLI_1506_ARBTNtex, no gene assigned.
- g3pe [extracellular space] <=> Glycerophosphoethanolamine [periplasm]. ijo1366_T_ECOLI_1769_G3PEtex, no gene assigned.
- H2O [cytosol] + ATP [cytosol] + Glycerophosphoethanolamine [periplasm] => ADP [cytosol] + Phosphate [cytosol] + H+ [cytosol] + g3pe [cytosol]. ijo1366_T_ECOLI_1560_G3PEabcpp, no gene assigned.
- ppt [extracellular space] <=> ppt [periplasm]. ijo1366_T_ECOLI_2012_PPTtex, no gene assigned.
- xylu-L [extracellular space] <=> xylu-L [periplasm]. ijo1366_T_ECOLI_2073_XYLUtex, no gene assigned.
- H+ [periplasm] + xylu-L [periplasm] => H+ [cytosol] + xylu-L [cytosol]. ijo1366_T_ECOLI_1895_XYLUt2pp, no gene assigned.
- fru [extracellular space] <=> fru [periplasm]. ijo1366_T_ECOLI_1754_FRUtex, no gene assigned.
- Phosphoenolpyruvate [cytosol] + fru [periplasm] => Pyruvate [cytosol] + f1p [cytosol]. ijo1366_T_ECOLI_1755_FRUptspp, no gene assigned.
- Phosphoenolpyruvate [cytosol] + fru [periplasm] => Pyruvate [cytosol] + D-fructose-6-phosphate [cytosol]. ijo1366_T_ECOLI_1756_FRUpts2pp, no gene assigned.
- H+ [periplasm] + Enterochelin [cytosol] => H+ [cytosol] + enter [periplasm]. ijo1366_T_ECOLI_1721_FEENTERtpp, no gene assigned.
- H+ [periplasm] + enter [periplasm] => H+ [cytosol] + enter [extracellular space]. ijo1366_T_ECOLI_1722_FEENTERtex, no gene assigned.
- H2O [cytosol] + ATP [cytosol] + Phosphatidylglycerophosphate (dihexadecanoyl, n-C16:0) [cytosol] => ADP [cytosol] + Phosphate [cytosol] + H+ [cytosol] + pgp160 [periplasm]. ijo1366_T_ECOLI_1621_PGP160abcpp, no gene assigned.
- h2 [extracellular space] <=> h2 [periplasm]. ijo1366_T_ECOLI_1897_H2tex, no gene assigned.
- h2 [periplasm] <=> H2 [cytosol]. ijo1366_T_ECOLI_1898_H2tpp, no gene assigned.
- 2 H+ [cytosol] + H2 [cytosol] + 2dmmq8 [cytosol] => 2-Demethylmenaquinol 8 [cytosol] + 2 H+ [periplasm]. ijo1366_ECOLI_1421_HYD3pp_nottransport, no gene assigned.
- 2-Demethylmenaquinol 8 [cytosol] + H+ [periplasm] + tmao [periplasm] => H2O [periplasm] + tma [periplasm] + 2dmmq8 [cytosol]. ijo1366_ECOLI_1424_TMAOR2pp_nottransport, no gene assigned.
- NADH [cytosol] + 4 H+ [cytosol] + 2dmmq8 [cytosol] => 2-Demethylmenaquinol 8 [cytosol] + NAD [cytosol] + 3 H+ [periplasm]. ijo1366_ECOLI_1422_NADH18pp_nottransport, no gene assigned.
- 2-Demethylmenaquinol 8 [cytosol] + DMSO [periplasm] => H2O [periplasm] + Methyl sulfide [periplasm] + 2dmmq8 [cytosol]. ijo1366_ECOLI_1423_DMSOR2pp_nottransport, no gene assigned.
- no3 [extracellular space] <=> Nitrate [periplasm]. ijo1366_T_ECOLI_1986_NO3tex, no gene assigned.
- thym [extracellular space] <=> thym [periplasm]. ijo1366_T_ECOLI_2041_THYMtex, no gene assigned.
- H2O [cytosol] + ATP [cytosol] + lipa [cytosol] => ADP [cytosol] + Phosphate [cytosol] + H+ [cytosol] + lipa [periplasm]. ijo1366_ECOLI_1580_LIPAabcpp_nottransport, no gene assigned.
- lipa [periplasm] => lipa [extracellular space]. ECOLI_1932_LIPAtex_nottransport, no gene assigned.
- H2O [cytosol] + ATP [cytosol] + lipa [periplasm] => ADP [cytosol] + Phosphate [cytosol] + H+ [cytosol] + lipa [extracellular space]. Lipid A transport via ABC system (periplasm to extracellular), no gene assigned.
- f6p [extracellular space] <=> f6p [periplasm]. ijo1366_T_ECOLI_1728_F6Ptex, no gene assigned.
- 2 Phosphate [cytosol] + f6p [periplasm] => 2 Phosphate [periplasm] + D-fructose-6-phosphate [cytosol]. ijo1366_T_ECOLI_1729_F6Pt6_2pp, no gene assigned.
- H2O [cytosol] + ATP [cytosol] + Phosphatidylethanolamine (dioctadecanoyl, n-C18:0) [cytosol] => ADP [cytosol] + Phosphate [cytosol] + H+ [cytosol] + pe180 [periplasm]. ijo1366_T_ECOLI_1609_PE180abcpp, no gene assigned.
- ADP [cytosol] + Phosphate [cytosol] + 4 H+ [periplasm] <=> H2O [cytosol] + ATP [cytosol] + 3 H+ [cytosol]. ijo1366_ECOLI_1474_ATPS4rpp_nottransport, no gene assigned.
- ile-L [extracellular space] <=> ile-L [periplasm]. ijo1366_T_ECOLI_1914_ILEtex, no gene assigned.
- H+ [periplasm] + ile-L [periplasm] <=> H+ [cytosol] + L-Isoleucine [cytosol]. ijo1366_T_ECOLI_1844_ILEt2rpp, no gene assigned.
- H2O [cytosol] + ATP [cytosol] + ile-L [periplasm] => ADP [cytosol] + Phosphate [cytosol] + H+ [cytosol] + L-Isoleucine [cytosol]. ijo1366_T_ECOLI_1574_ILEabcpp, no gene assigned.
- mg2 [extracellular space] <=> mg2 [periplasm]. ijo1366_T_ECOLI_1954_MG2tex, no gene assigned.
- 2 H+ [cytosol] + mg2 [periplasm] <=> 2 H+ [periplasm] + Mg [cytosol]. ijo1366_T_ECOLI_1362_MG2t3_2pp, no gene assigned.
- mg2 [periplasm] => Mg [cytosol]. ijo1366_T_ECOLI_1955_MG2tpp, no gene assigned.
- H2O [cytosol] + ATP [cytosol] + mg2 [periplasm] => ADP [cytosol] + Phosphate [cytosol] + H+ [cytosol] + Mg [cytosol]. ijo1366_T_ECOLI_1591_MG2uabcpp, no gene assigned.
- cgly [extracellular space] <=> cgly [periplasm]. ijo1366_T_ECOLI_1654_CGLYtex, no gene assigned.
- H2O [cytosol] + ATP [cytosol] + cgly [periplasm] => ADP [cytosol] + Phosphate [cytosol] + H+ [cytosol] + cgly [cytosol]. ijo1366_T_ECOLI_1527_CGLYabcpp, no gene assigned.
- indole [extracellular space] <=> indole [periplasm]. ijo1366_T_ECOLI_1916_INDOLEtex, no gene assigned.
- H+ [periplasm] + indole [periplasm] <=> H+ [cytosol] + indole [cytosol]. ijo1366_T_ECOLI_1845_INDOLEt2rpp, no gene assigned.
- H+ [cytosol] + indole [cytosol] => H+ [periplasm] + indole [periplasm]. ijo1366_T_ECOLI_1837_INDOLEt2pp, no gene assigned.
- adn [extracellular space] <=> adn [periplasm]. ijo1366_T_ECOLI_1469_ADNtex, no gene assigned.
- H+ [periplasm] + adn [periplasm] <=> H+ [cytosol] + adn [cytosol]. ijo1366_T_ECOLI_1471_ADNt2rpp, no gene assigned.
- H+ [periplasm] + adn [periplasm] => H+ [cytosol] + adn [cytosol]. ijo1366_T_ECOLI_1470_ADNt2pp, no gene assigned.
- 12dgr160 [periplasm] => 1,2-Diacyl-sn-glycerol (dihexadecanoyl, n-C16:0) [cytosol]. ijo1366_T_ECOLI_1384_12DGR160tipp, no gene assigned.
- O2 [periplasm] <=> O2 [cytosol]. ijo1366_T_ECOLI_1991_O2tpp, no gene assigned.
- n2o [extracellular space] <=> n2o [periplasm]. ijo1366_T_ECOLI_1966_N2Otex, no gene assigned.
- n2o [periplasm] <=> n2o [cytosol]. ijo1366_T_ECOLI_1967_N2Otpp, no gene assigned.
- lyx-L [extracellular space] <=> lyx-L [periplasm]. ijo1366_T_ECOLI_1934_LYXtex, no gene assigned.
- H+ [periplasm] + lyx-L [periplasm] => H+ [cytosol] + lyx-L [cytosol]. ijo1366_T_ECOLI_1857_LYXt2pp, no gene assigned.
- 3hcinnm [extracellular space] <=> 3hcinnm [periplasm]. ijo1366_T_ECOLI_1435_HCINNMtex, no gene assigned.
- 3hcinnm [periplasm] + H+ [periplasm] <=> 3-hydroxycinnamic acid [cytosol] + H+ [cytosol]. ijo1366_T_ECOLI_1436_HCINNMt2rpp, no gene assigned.
- acser [extracellular space] <=> acser [periplasm]. ijo1366_T_ECOLI_1466_ACSERtex, no gene assigned.
- 4hoxpacd [extracellular space] <=> 4hoxpacd [periplasm]. ijo1366_T_ECOLI_1443_4HOXPACDtex, no gene assigned.
- 2tdec7eg3p [periplasm] => 2-tetradec-7-enoyl-sn-glycerol 3-phosphate [cytosol]. ijo1366_T_ECOLI_1429_2AGPA141tipp, no gene assigned.
- 2agpg181 [periplasm] => 2-Acyl-sn-glycero-3-phosphoglycerol (n-C18:1) [cytosol]. ijo1366_T_ECOLI_1417_2AGPG181tipp, no gene assigned.
- cmp [extracellular space] <=> cmp [periplasm]. ijo1366_T_ECOLI_1660_CMPtex, no gene assigned.
- so2 [extracellular space] <=> so2 [periplasm]. ijo1366_T_ECOLI_2026_SO2tex, no gene assigned.
- so2 [periplasm] <=> so2 [cytosol]. ijo1366_T_ECOLI_2027_SO2tpp, no gene assigned.
- thrp [extracellular space] <=> thrp [periplasm]. ijo1366_T_ECOLI_2040_THRPtex, no gene assigned.
- fruur [extracellular space] <=> fruur [periplasm]. ijo1366_T_ECOLI_1759_FRUURtex, no gene assigned.
- H+ [periplasm] + fruur [periplasm] <=> H+ [cytosol] + fruur [cytosol]. ijo1366_T_ECOLI_1760_FRUURt2rpp, no gene assigned.
- tyrp [extracellular space] <=> tyrp [periplasm]. ijo1366_T_ECOLI_2053_TYRPtex, no gene assigned.
- H2O [cytosol] + ATP [cytosol] + 1,2-ditetradec-7-enoyl-sn-glycerol 3-phosphate [cytosol] => ADP [cytosol] + Phosphate [cytosol] + H+ [cytosol] + pa141 [periplasm]. ijo1366_T_ECOLI_1599_PA141abcpp, no gene assigned.
- tartr-L [extracellular space] <=> tartr-L [periplasm]. ijo1366_T_ECOLI_2035_TARTRtex, no gene assigned.
- H2O [cytosol] + ATP [cytosol] + kdo2lipid4 [cytosol] => ADP [cytosol] + Phosphate [cytosol] + H+ [cytosol] + kdo2lipid4 [periplasm]. ijo1366_T_ECOLI_1577_K2L4Aabcpp, no gene assigned.
- kdo2lipid4 [periplasm] => kdo2-lipid iva [extracellular space]. T_ECOLI_1922_K2L4Atex, no gene assigned.
- H2O [cytosol] + ATP [cytosol] + kdo2lipid4 [periplasm] => ADP [cytosol] + Phosphate [cytosol] + H+ [cytosol] + kdo2-lipid iva [extracellular space]. KDO(2)-lipid IV A transport via ABC system (periplasm to extracellular), no gene assigned.
- din [extracellular space] <=> din [periplasm]. ijo1366_T_ECOLI_1705_DINStex, no gene assigned.
- H+ [periplasm] + din [periplasm] => H+ [cytosol] + Deoxyinosine [cytosol]. ijo1366_T_ECOLI_1706_DINSt2pp, no gene assigned.
- 2odec11eg3p [periplasm] => 2-octadec-11-enoyl-sn-glycerol 3-phosphate [cytosol]. ijo1366_T_ECOLI_1427_2AGPA181tipp, no gene assigned.
- mso3 [extracellular space] <=> mso3 [periplasm]. ijo1366_T_ECOLI_1964_MSO3tex, no gene assigned.
- H2O [cytosol] + ATP [cytosol] + mso3 [periplasm] => ADP [cytosol] + Phosphate [cytosol] + H+ [cytosol] + mso3 [cytosol]. ijo1366_T_ECOLI_1593_MSO3abcpp, no gene assigned.
- 2tdecg3p [periplasm] => 2-tetradecanoyl-sn-glycerol 3-phosphate [cytosol]. ijo1366_T_ECOLI_1430_2AGPA140tipp, no gene assigned.
- LalaDgluMdap [extracellular space] <=> LalaDgluMdap [periplasm]. ijo1366_T_ECOLI_1925_3PEPTtex, no gene assigned.
- H2O [cytosol] + ATP [cytosol] + LalaDgluMdap [periplasm] => ADP [cytosol] + Phosphate [cytosol] + H+ [cytosol] + L-alanine-D-glutamate-meso-2,6-diaminoheptanedioate [cytosol]. ijo1366_ECOLI_1926_3PEPTabcpp_nottransport, no gene assigned.
- galctn-D [extracellular space] <=> galctn-D [periplasm]. ijo1366_T_ECOLI_1781_GALCTNtex, no gene assigned.
- H+ [periplasm] + galctn-D [periplasm] => H+ [cytosol] + galctn-D [cytosol]. ijo1366_T_ECOLI_1782_GALCTNt2pp, no gene assigned.
- dgsn [extracellular space] <=> Deoxyguanosine [periplasm]. ijo1366_T_ECOLI_1700_DGSNtex, no gene assigned.
- H+ [periplasm] + Deoxyguanosine [periplasm] => H+ [cytosol] + Deoxyguanosine [cytosol]. ijo1366_T_ECOLI_1701_DGSNt2pp, no gene assigned.
- hdcea [extracellular space] => hdcea [periplasm]. ijo1366_T_ECOLI_1906_HDCEAtexi, no gene assigned.
- ATP [cytosol] + CoA [cytosol] + H+ [periplasm] + hdcea [periplasm] => PPi [cytosol] + AMP [cytosol] + H+ [cytosol] + Hexadecenoyl-CoA (n-C16:1CoA) [cytosol]. ijo1366_ECOLI_1532_FACOAL161t2pp_nottransport, no gene assigned.
- 2ddecg3p [periplasm] => 2-dodecanoyl-sn-glycerol 3-phosphate [cytosol]. ijo1366_T_ECOLI_1418_2AGPA120tipp, no gene assigned.
- h [extracellular space] <=> H+ [periplasm]. ijo1366_T_ECOLI_1838_Htex, no gene assigned.
- 2agpg180 [periplasm] => 2-Acyl-sn-glycero-3-phosphoglycerol (n-C18:0) [cytosol]. ijo1366_T_ECOLI_1416_2AGPG180tipp, no gene assigned.
- H2O [periplasm] <=> H2O [cytosol]. ijo1366_T_ECOLI_1901_H2Otpp, no gene assigned.
- 2 uaagmda [cytosol] => 2 H+ [cytosol] + 2 C03543 [cytosol] + murein5p5p [periplasm]. T_ECOLI_1374_MPTG, no gene assigned.
- uaagmda [cytosol] + murein5p5p [periplasm] => H+ [cytosol] + C03543 [cytosol] + murein5p5p5p [periplasm]. ECOLI_1965_MPTG2_nottransport, no gene assigned.
- uaagmda [cytosol] + murein5p5p [periplasm] => H+ [cytosol] + udcpdp [cytosol] + murein5p5p5p [periplasm]. Murein polymerizing transglycosylase 2 (three linked units), no gene assigned.
- glcr [extracellular space] <=> glcr [periplasm]. ijo1366_T_ECOLI_1802_GLCRtex, no gene assigned.
- H+ [periplasm] + glcr [periplasm] <=> H+ [cytosol] + glcr [cytosol]. ijo1366_T_ECOLI_1803_GLCRt2rpp, no gene assigned.
- H+ [periplasm] + adocbl [extracellular space] => H+ [cytosol] + adocbl [periplasm]. ijo1366_T_ECOLI_1472_ADOCBLtonex, no gene assigned.
- H2O [cytosol] + ATP [cytosol] + adocbl [periplasm] => ADP [cytosol] + Phosphate [cytosol] + H+ [cytosol] + adocbl [cytosol]. ijo1366_T_ECOLI_1473_ADOCBLabcpp, no gene assigned.
- 12dgr161 [periplasm] => 1,2-Diacyl-sn-glycerol (dihexadec-9-enoyl, n-C16:1) [cytosol]. ijo1366_T_ECOLI_1385_12DGR161tipp, no gene assigned.
- eca4colipa [periplasm] => eca4colipa [extracellular space]. ECOLI_1719_ECA4COLIPAtex_nottransport, no gene assigned.
- H2O [cytosol] + ATP [cytosol] + Phosphatidylethanolamine (dioctadec-11-enoyl, n-C18:1) [cytosol] => ADP [cytosol] + Phosphate [cytosol] + H+ [cytosol] + pe181 [periplasm]. ijo1366_T_ECOLI_1610_PE181abcpp, no gene assigned.
- ptrc [extracellular space] <=> ptrc [periplasm]. ijo1366_T_ECOLI_2017_PTRCtex, no gene assigned.
- H2O [cytosol] + ATP [cytosol] + ptrc [periplasm] => ADP [cytosol] + Phosphate [cytosol] + H+ [cytosol] + Putrescine [cytosol]. ijo1366_T_ECOLI_1629_PTRCabcpp, no gene assigned.
- H+ [periplasm] + ptrc [periplasm] => H+ [cytosol] + Putrescine [cytosol]. ijo1366_T_ECOLI_1873_PTRCt2pp, no gene assigned.
- 2odecg3p [periplasm] => 2-octadecanoyl-sn-glycerol 3-phosphate [cytosol]. ijo1366_T_ECOLI_1428_2AGPA180tipp, no gene assigned.
- H2O [cytosol] + ATP [cytosol] + Phosphatidylglycerophosphate (didodecanoyl, n-C12:0) [cytosol] => ADP [cytosol] + Phosphate [cytosol] + H+ [cytosol] + pgp120 [periplasm]. ijo1366_T_ECOLI_1618_PGP120abcpp, no gene assigned.
- 3ump [extracellular space] <=> 3ump [periplasm]. ijo1366_T_ECOLI_1439_3UMPtex, no gene assigned.
- glyc [cytosol] <=> glyc [periplasm]. ijo1366_T_ECOLI_1820_GLYCtpp, no gene assigned.
- glyc [extracellular space] <=> glyc [periplasm]. ijo1366_T_ECOLI_1821_GLYCtex, no gene assigned.
- h2o [extracellular space] <=> H2O [periplasm]. ijo1366_T_ECOLI_1900_H2Otex, no gene assigned.
- 12dgr140 [periplasm] => 1,2-Diacyl-sn-glycerol (ditetradecanoyl, n-C14:0) [cytosol]. ijo1366_T_ECOLI_1382_12DGR140tipp, no gene assigned.
- H+ [periplasm] + feenter [extracellular space] => H+ [cytosol] + feenter [periplasm]. ijo1366_T_ECOLI_1745_FEENTERtonex, no gene assigned.
- H2O [cytosol] + ATP [cytosol] + feenter [periplasm] => ADP [cytosol] + Phosphate [cytosol] + H+ [cytosol] + feenter [cytosol]. ijo1366_T_ECOLI_1557_FEENTERabcpp, no gene assigned.
- H+ [periplasm] + fecrm-un [cytosol] => H+ [cytosol] + fecrm-un [periplasm]. T_ECOLI_1742_FECRMUtpp, no gene assigned.
- H+ [periplasm] + fecrm-un [periplasm] => H+ [cytosol] + fecrm-un [extracellular space]. T_ECOLI_1743_FECRMUtex, no gene assigned.
- H+ [periplasm] + fecrm-un [periplasm] => H+ [cytosol] + fecrm-un [extracellular space]. Ferrichrome (minus Fe) secretion (to extracellular), no gene assigned.
- uri [extracellular space] <=> uri [periplasm]. ijo1366_T_ECOLI_2066_URItex, no gene assigned.
- H+ [periplasm] + uri [periplasm] => H+ [cytosol] + uri [cytosol]. ijo1366_T_ECOLI_1889_URIt2pp, no gene assigned.
- H+ [periplasm] + uri [periplasm] <=> H+ [cytosol] + uri [cytosol]. ijo1366_T_ECOLI_1890_URIt2rpp, no gene assigned.
- 2agpe160 [periplasm] => 2-Acyl-sn-glycero-3-phosphoethanolamine (n-C16:0) [cytosol]. ijo1366_T_ECOLI_1407_2AGPE160tipp, no gene assigned.
- csn [extracellular space] <=> csn [periplasm]. ijo1366_T_ECOLI_1675_CSNtex, no gene assigned.
- H+ [periplasm] + csn [periplasm] => H+ [cytosol] + csn [cytosol]. ijo1366_T_ECOLI_1676_CSNt2pp, no gene assigned.
- gal1p [extracellular space] <=> gal1p [periplasm]. ijo1366_T_ECOLI_1778_GAL1Ptex, no gene assigned.
- malt [extracellular space] => Maltose [periplasm]. ijo1366_T_ECOLI_1937_MALTtexi, no gene assigned.
- H2O [cytosol] + ATP [cytosol] + Maltose [periplasm] => ADP [cytosol] + Phosphate [cytosol] + H+ [cytosol] + Maltose [cytosol]. ijo1366_T_ECOLI_1582_MALTabcpp, no gene assigned.
- dad-2 [extracellular space] <=> dad-2 [periplasm]. ijo1366_T_ECOLI_1691_DADNtex, no gene assigned.
- H+ [periplasm] + dad-2 [periplasm] => H+ [cytosol] + dad-2 [cytosol]. ijo1366_T_ECOLI_1692_DADNt2pp, no gene assigned.
- skm [extracellular space] <=> skm [periplasm]. ijo1366_T_ECOLI_2025_SKMtex, no gene assigned.
- H+ [periplasm] + skm [periplasm] => H+ [cytosol] + skm [cytosol]. ijo1366_T_ECOLI_1878_SKMt2pp, no gene assigned.
- H2O [cytosol] + ATP [cytosol] + Phosphatidylethanolamine (dihexadec-9enoyl, n-C16:1) [cytosol] => ADP [cytosol] + Phosphate [cytosol] + H+ [cytosol] + pe161 [periplasm]. ijo1366_T_ECOLI_1608_PE161abcpp, no gene assigned.
- dha [extracellular space] <=> dha [periplasm]. ijo1366_T_ECOLI_1702_DHAtex, no gene assigned.
- dha [periplasm] <=> dha [cytosol]. ijo1366_T_ECOLI_1703_DHAtpp, no gene assigned.
- idon-L [extracellular space] <=> idon-L [periplasm]. ijo1366_T_ECOLI_1913_IDONtex, no gene assigned.
- H+ [periplasm] + idon-L [periplasm] <=> H+ [cytosol] + idon-L [cytosol]. ijo1366_T_ECOLI_1843_IDONt2rpp, no gene assigned.
- dimp [extracellular space] <=> dimp [periplasm]. ijo1366_T_ECOLI_1704_DIMPtex, no gene assigned.
- met-D [extracellular space] <=> met-D [periplasm]. ijo1366_T_ECOLI_1950_METDtex, no gene assigned.
- H2O [cytosol] + ATP [cytosol] + met-D [periplasm] => ADP [cytosol] + Phosphate [cytosol] + H+ [cytosol] + met-D [cytosol]. ijo1366_T_ECOLI_1587_METDabcpp, no gene assigned.
- Undecaprenyl phosphate-4-amino-4-deoxy-L-arabinose [cytosol] => uLa4n [periplasm]. ijo1366_ECOLI_2060_ULA4Ntppi_nottransport, no gene assigned.
- tmao [extracellular space] <=> tmao [periplasm]. ijo1366_T_ECOLI_2044_TMAOtex, no gene assigned.
- nh4 [periplasm] <=> NH3 [cytosol]. ijo1366_T_ECOLI_1977_NH4tpp, no gene assigned.
- ascb-L [extracellular space] <=> ascb-L [periplasm]. ijo1366_T_ECOLI_1511_ASCBtex, no gene assigned.
- ascb-L [periplasm] + Phosphoenolpyruvate [cytosol] => Pyruvate [cytosol] + L-ascorbate-6-phosphate [cytosol]. ijo1366_T_ECOLI_1512_ASCBptspp, no gene assigned.
- 2agpg161 [periplasm] => 2-Acyl-sn-glycero-3-phosphoglycerol (n-C16:1) [cytosol]. ijo1366_T_ECOLI_1415_2AGPG161tipp, no gene assigned.
- so4 [extracellular space] <=> so4 [periplasm]. ijo1366_T_ECOLI_2029_SO4tex, no gene assigned.
- H2O [cytosol] + ATP [cytosol] + so4 [periplasm] => ADP [cytosol] + Phosphate [cytosol] + Sulfate [cytosol] + H+ [cytosol]. ijo1366_T_ECOLI_1631_SULabcpp, no gene assigned.
- so4 [periplasm] + H+ [periplasm] => Sulfate [cytosol] + H+ [cytosol]. Sulfate transport in via proton symport (periplasm to cytoplasm), no gene assigned.
- udpacgal [extracellular space] <=> udpacgal [periplasm]. ijo1366_T_ECOLI_2056_UDPACGALtex, no gene assigned.
- ocdcea [extracellular space] => ocdcea [periplasm]. ijo1366_T_ECOLI_1994_OCDCEAtexi, no gene assigned.
- ATP [cytosol] + CoA [cytosol] + H+ [periplasm] + ocdcea [periplasm] => PPi [cytosol] + AMP [cytosol] + H+ [cytosol] + Octadecenoyl-CoA (n-C18:1CoA) [cytosol]. ijo1366_ECOLI_1535_FACOAL181t2pp_nottransport, no gene assigned.
- gdp [extracellular space] <=> gdp [periplasm]. ijo1366_T_ECOLI_1794_GDPtex, no gene assigned.
- H2O [cytosol] + ATP [cytosol] + Core oligosaccharide lipid A [cytosol] => ADP [cytosol] + Phosphate [cytosol] + H+ [cytosol] + colipa [periplasm]. ijo1366_ECOLI_1540_COLIPAabcpp_nottransport, no gene assigned.
- colipa [periplasm] => colipa [extracellular space]. ECOLI_1666_COLIPAtex_nottransport, no gene assigned.
- H2O [cytosol] + ATP [cytosol] + colipa [periplasm] => ADP [cytosol] + Phosphate [cytosol] + H+ [cytosol] + colipa [extracellular space]. Core oligosaccharide lipid A transport via ABC system (periplasm to extracellular), no gene assigned.
- lys-L [extracellular space] <=> lys-L [periplasm]. ijo1366_T_ECOLI_1933_LYStex, no gene assigned.
- lys-L [periplasm] + H+ [periplasm] => L-Lysine [cytosol] + H+ [cytosol]. ijo1366_T_ECOLI_1856_LYSt2pp, no gene assigned.
- L-Lysine [cytosol] + H+ [periplasm] => lys-L [periplasm] + H+ [cytosol]. ijo1366_T_ECOLI_1855_LYSt3pp, no gene assigned.
- lys-L [periplasm] + H+ [periplasm] + 15dap [cytosol] => L-Lysine [cytosol] + H+ [cytosol] + 15dap [periplasm]. ijo1366_T_ECOLI_1394_CADVtpp, no gene assigned.
- 15dap [extracellular space] <=> 15dap [periplasm]. ijo1366_T_ECOLI_1395_DAPtex, no gene assigned.
- H2O [cytosol] + ATP [cytosol] + lys-L [periplasm] => ADP [cytosol] + Phosphate [cytosol] + L-Lysine [cytosol] + H+ [cytosol]. ijo1366_T_ECOLI_1581_LYSabcpp, no gene assigned.
- 23ccmp [extracellular space] <=> 23ccmp [periplasm]. ijo1366_T_ECOLI_1397_23CCMPtex, no gene assigned.
- dmso [extracellular space] <=> DMSO [periplasm]. ijo1366_T_ECOLI_1708_DMSOtex, no gene assigned.
- asn-L [extracellular space] <=> asn-L [periplasm]. ijo1366_T_ECOLI_1513_ASNtex, no gene assigned.
- H2O [cytosol] + ATP [cytosol] + asn-L [periplasm] => ADP [cytosol] + Phosphate [cytosol] + H+ [cytosol] + L-Asparagine [cytosol]. ijo1366_T_ECOLI_1514_ASNabcpp, no gene assigned.
- H+ [periplasm] + asn-L [periplasm] <=> H+ [cytosol] + L-Asparagine [cytosol]. ijo1366_T_ECOLI_1515_ASNt2rpp, no gene assigned.
- gtp [extracellular space] <=> gtp [periplasm]. ijo1366_T_ECOLI_1833_GTPtex, no gene assigned.
- dopa [extracellular space] <=> dopa [periplasm]. ijo1366_T_ECOLI_1710_DOPAtex, no gene assigned.
- glc-D [extracellular space] <=> glc-D [periplasm]. ijo1366_T_ECOLI_1796_GLCtex, no gene assigned.
- glc-D [periplasm] + H+ [periplasm] => D-Glucose [cytosol] + H+ [cytosol]. ijo1366_T_ECOLI_1797_GLCt2pp, no gene assigned.
- glc-D [periplasm] + Phosphoenolpyruvate [cytosol] => Pyruvate [cytosol] + D-glucose-6-phosphate [cytosol]. ijo1366_T_ECOLI_1799_GLCptspp, no gene assigned.
- H2O [cytosol] + ATP [cytosol] + glc-D [periplasm] => ADP [cytosol] + Phosphate [cytosol] + D-Glucose [cytosol] + H+ [cytosol]. ijo1366_T_ECOLI_1565_GLCabcpp, no gene assigned.
- 23camp [extracellular space] <=> 23camp [periplasm]. ijo1366_T_ECOLI_1396_23CAMPtex, no gene assigned.
- glyc2p [extracellular space] <=> glyc2p [periplasm]. ijo1366_T_ECOLI_1822_GLYC2Ptex, no gene assigned.
- H2O [cytosol] + ATP [cytosol] + glyc2p [periplasm] => ADP [cytosol] + Phosphate [cytosol] + H+ [cytosol] + Glycerol 2-phosphate; C02979 [cytosol]. Sn-Glycerol 2-phosphate transport via ABC system (periplasm), no gene assigned.
- 3gmp [extracellular space] <=> 3gmp [periplasm]. ijo1366_T_ECOLI_1434_3GMPtex, no gene assigned.
- cobalt2 [extracellular space] <=> cobalt2 [periplasm]. ijo1366_T_ECOLI_1664_COBALT2tex, no gene assigned.
- cobalt2 [periplasm] => Co2+ [cytosol]. ijo1366_T_ECOLI_1665_COBALT2tpp, no gene assigned.
- H2O [cytosol] + ATP [cytosol] + Co2+ [cytosol] => ADP [cytosol] + Phosphate [cytosol] + H+ [cytosol] + cobalt2 [periplasm]. ijo1366_T_ECOLI_1539_COBALT2abcpp, no gene assigned.
- H+ [periplasm] + Co2+ [cytosol] => H+ [cytosol] + cobalt2 [periplasm]. ijo1366_T_ECOLI_1663_COBALT2t3pp, no gene assigned.
- 12dgr120 [periplasm] => 1,2-Diacyl-sn-glycerol (didodecanoyl, n-C12:0) [cytosol]. ijo1366_T_ECOLI_1381_12DGR120tipp, no gene assigned.
- gln-L [extracellular space] <=> gln-L [periplasm]. ijo1366_T_ECOLI_1807_GLNtex, no gene assigned.
- H2O [cytosol] + ATP [cytosol] + gln-L [periplasm] => ADP [cytosol] + Phosphate [cytosol] + L-Glutamine [cytosol] + H+ [cytosol]. ijo1366_T_ECOLI_1566_GLNabcpp, no gene assigned.
- 26dap-M [extracellular space] <=> 26dap-M [periplasm]. ijo1366_T_ECOLI_1402_26DAHtex, no gene assigned.
- H2O [cytosol] + ATP [cytosol] + 26dap-M [periplasm] => ADP [cytosol] + Phosphate [cytosol] + H+ [cytosol] + 26dap-M [cytosol]. ijo1366_T_ECOLI_1403_DAPabcpp, no gene assigned.
- H2O [cytosol] + ATP [cytosol] + Phosphatidylglycerophosphate (ditetradecanoyl, n-C14:0) [cytosol] => ADP [cytosol] + Phosphate [cytosol] + H+ [cytosol] + pgp140 [periplasm]. ijo1366_T_ECOLI_1619_PGP140abcpp, no gene assigned.
- Undecaprenyl-diphospho N-acetylglucosamine-N-acetylmannosaminuronate-N-acetamido-4,6-dideoxy-D-galactose [cytosol] => unagamuf [periplasm]. ijo1366_ECOLI_2062_ECAtpp_nottransport, no gene assigned.
- peamn [extracellular space] <=> peamn [periplasm]. ijo1366_T_ECOLI_2000_PEAMNtex, no gene assigned.
- r5p [extracellular space] <=> r5p [periplasm]. ijo1366_T_ECOLI_2019_R5Ptex, no gene assigned.
- k [extracellular space] <=> k [periplasm]. ijo1366_T_ECOLI_1921_Ktex, no gene assigned.
- H+ [periplasm] + k [periplasm] => H+ [cytosol] + K+ [cytosol]. ijo1366_T_ECOLI_1849_Kt2pp, no gene assigned.
- H2O [cytosol] + ATP [cytosol] + k [periplasm] => ADP [cytosol] + Phosphate [cytosol] + H+ [cytosol] + K+ [cytosol]. ijo1366_T_ECOLI_1576_Kabcpp, no gene assigned.
- ump [extracellular space] <=> ump [periplasm]. ijo1366_T_ECOLI_2061_UMPtex, no gene assigned.
- imp [extracellular space] <=> imp [periplasm]. ijo1366_T_ECOLI_1915_IMPtex, no gene assigned.
- mobd [extracellular space] <=> mobd [periplasm]. ijo1366_T_ECOLI_1962_MOBDtex, no gene assigned.
- H2O [cytosol] + ATP [cytosol] + mobd [periplasm] => ADP [cytosol] + Phosphate [cytosol] + H+ [cytosol] + Molybdate [cytosol]. ijo1366_T_ECOLI_1592_MOBDabcpp, no gene assigned.
- 2agpg140 [periplasm] => 2-Acyl-sn-glycero-3-phosphoglycerol (n-C14:0) [cytosol]. ijo1366_T_ECOLI_1412_2AGPG140tipp, no gene assigned.
- met-L [extracellular space] <=> met-L [periplasm]. ijo1366_T_ECOLI_1951_METtex, no gene assigned.
- H2O [cytosol] + ATP [cytosol] + met-L [periplasm] => ADP [cytosol] + Phosphate [cytosol] + L-Methionine [cytosol] + H+ [cytosol]. ijo1366_T_ECOLI_1588_METabcpp, no gene assigned.
- ura [extracellular space] <=> ura [periplasm]. ijo1366_T_ECOLI_2063_URAtex, no gene assigned.
- H+ [periplasm] + ura [periplasm] <=> H+ [cytosol] + ura [cytosol]. ijo1366_T_ECOLI_1888_URAt2rpp, no gene assigned.
- H+ [periplasm] + ura [periplasm] => H+ [cytosol] + ura [cytosol]. ijo1366_T_ECOLI_1887_URAt2pp, no gene assigned.
- inost [extracellular space] <=> inost [periplasm]. ijo1366_T_ECOLI_1917_INSTtex, no gene assigned.
- Chloride [extracellular space] <=> C00115 [periplasm]. T_ECOLI_1659_CLtex, no gene assigned.
- H+ [cytosol] + 2 C00115 [periplasm] => H+ [periplasm] + 2 C00115 [cytosol]. T_ECOLI_1358_CLt3_2pp, no gene assigned.
- 3amp [extracellular space] <=> 3amp [periplasm]. ijo1366_T_ECOLI_1432_3AMPtex, no gene assigned.
- h2o2 [extracellular space] <=> h2o2 [periplasm]. ijo1366_T_ECOLI_1902_H2O2tex, no gene assigned.
- 12ppd-R [extracellular space] <=> 12ppd-R [periplasm]. ijo1366_T_ECOLI_1388_12PPDRtex, no gene assigned.
- 12ppd-R [periplasm] <=> 12ppd-R [cytosol]. ijo1366_T_ECOLI_1389_12PPDRtpp, no gene assigned.
- H2O [cytosol] + ATP [cytosol] + Phosphatidylglycerol (ditetradec-7-enoyl, n-C14:1) [cytosol] => ADP [cytosol] + Phosphate [cytosol] + H+ [cytosol] + pg141 [periplasm]. ijo1366_T_ECOLI_1613_PG141abcpp, no gene assigned.
- g3pg [extracellular space] <=> g3pg [periplasm]. ijo1366_T_ECOLI_1770_G3PGtex, no gene assigned.
- H2O [cytosol] + ATP [cytosol] + g3pg [periplasm] => ADP [cytosol] + Phosphate [cytosol] + H+ [cytosol] + Glycerophosphoglycerol [cytosol]. ijo1366_T_ECOLI_1561_G3PGabcpp, no gene assigned.
- 4-hydroxy-5-methyl-3(2H)-furanone [cytosol] => 4-hydroxy-5-methyl-3(2H)-furanone [extracellular space]. T_ECOLI_1049_DM_HMFURN, no gene assigned.
- H2O [cytosol] + ATP [cytosol] + 1,2-dioctadecanoyl-sn-glycerol 3-phosphate [cytosol] => ADP [cytosol] + Phosphate [cytosol] + H+ [cytosol] + pa180 [periplasm]. ijo1366_T_ECOLI_1602_PA180abcpp, no gene assigned.
- nac [extracellular space] <=> nac [periplasm]. ijo1366_T_ECOLI_1974_NACtex, no gene assigned.
- nac [periplasm] => Niacin [cytosol]. ijo1366_T_ECOLI_1975_NACtpp, no gene assigned.
- spmd [extracellular space] <=> spmd [periplasm]. ijo1366_T_ECOLI_2030_SPMDtex, no gene assigned.
- H2O [cytosol] + ATP [cytosol] + spmd [periplasm] => ADP [cytosol] + Phosphate [cytosol] + H+ [cytosol] + Spermidine [cytosol]. ijo1366_T_ECOLI_1632_SPMDabcpp, no gene assigned.
- H+ [periplasm] + Spermidine [cytosol] => H+ [cytosol] + spmd [periplasm]. Spermidine transport out via proton antiport (periplasm), no gene assigned.
- tym [extracellular space] <=> tym [periplasm]. ijo1366_T_ECOLI_2051_TYMtex, no gene assigned.
- H+ [periplasm] + cpgn-un [cytosol] => H+ [cytosol] + cpgn-un [periplasm]. ijo1366_T_ECOLI_1667_CPGNUtpp, no gene assigned.
- H+ [periplasm] + cpgn-un [periplasm] => H+ [cytosol] + cpgn-un [extracellular space]. ijo1366_T_ECOLI_1668_CPGNUtex, no gene assigned.
- dcyt [extracellular space] <=> dcyt [periplasm]. ijo1366_T_ECOLI_1696_DCYTtex, no gene assigned.
- H+ [periplasm] + dcyt [periplasm] => H+ [cytosol] + Deoxycytidine [cytosol]. ijo1366_T_ECOLI_1697_DCYTt2pp, no gene assigned.
- 12dgr141 [periplasm] => 1,2-Diacyl-sn-glycerol (ditetradec-7-enoyl, n-C14:1) [cytosol]. ijo1366_T_ECOLI_1383_12DGR141tipp, no gene assigned.
- pppn [extracellular space] <=> Phenylpropanoate [periplasm]. ijo1366_T_ECOLI_2011_PPPNtex, no gene assigned.
- H+ [periplasm] + Phenylpropanoate [periplasm] <=> H+ [cytosol] + Phenylpropanoate [cytosol]. ijo1366_T_ECOLI_1870_PPPNt2rpp, no gene assigned.
- gam6p [extracellular space] <=> gam6p [periplasm]. ijo1366_T_ECOLI_1791_GAMAN6Ptex, no gene assigned.
- 2 Phosphate [cytosol] + gam6p [periplasm] => 2 Phosphate [periplasm] + gam6p [cytosol]. ijo1366_T_ECOLI_1792_GAM6Pt6_2pp, no gene assigned.
- Ca2+ [cytosol] + H+ [periplasm] => ca2 [periplasm] + H+ [cytosol]. ijo1366_T_ECOLI_1646_CA2t3pp, no gene assigned.
- H+ [periplasm] + fe3dhbzs [extracellular space] => H+ [cytosol] + fe3dhbzs [periplasm]. ijo1366_T_ECOLI_1738_FE3DHBZStonex, no gene assigned.
- H2O [cytosol] + ATP [cytosol] + fe3dhbzs [periplasm] => ADP [cytosol] + Phosphate [cytosol] + H+ [cytosol] + fe3dhbzs [cytosol]. ijo1366_T_ECOLI_1554_FE3DHBZSabcpp, no gene assigned.
- minohp [extracellular space] => minohp [periplasm]. ijo1366_T_ECOLI_1956_MINOHPtexi, no gene assigned.
- ttdcea [extracellular space] => ttdcea [periplasm]. ijo1366_T_ECOLI_2049_TTDCEAtexi, no gene assigned.
- ATP [cytosol] + CoA [cytosol] + H+ [periplasm] + ttdcea [periplasm] => PPi [cytosol] + AMP [cytosol] + H+ [cytosol] + Tetradecenoyl-CoA (n-C14:1CoA) [cytosol]. ijo1366_ECOLI_1538_FACOAL141t2pp_nottransport, no gene assigned.
- ser-L [extracellular space] <=> ser-L [periplasm]. ijo1366_T_ECOLI_2024_SERtex, no gene assigned.
- glc-D [extracellular space] => glc-D [periplasm]. ijo1366_T_ECOLI_1795_GLCtexi, no gene assigned.
- ttdca [extracellular space] => ttdca [periplasm]. ijo1366_T_ECOLI_2048_TTDCAtexi, no gene assigned.
- ATP [cytosol] + CoA [cytosol] + H+ [periplasm] + ttdca [periplasm] => PPi [cytosol] + AMP [cytosol] + H+ [cytosol] + tdcoa [cytosol]. ijo1366_ECOLI_1537_FACOAL140t2pp_nottransport, no gene assigned.
- dcmp [extracellular space] <=> dcmp [periplasm]. ijo1366_T_ECOLI_1695_DCMPtex, no gene assigned.
- H2O [cytosol] + ATP [cytosol] + Phosphatidylglycerophosphate (dioctadec-11-enoyl, n-C18:1) [cytosol] => ADP [cytosol] + Phosphate [cytosol] + H+ [cytosol] + pgp181 [periplasm]. ijo1366_T_ECOLI_1624_PGP181abcpp, no gene assigned.
- melib [extracellular space] <=> melib [periplasm]. ijo1366_T_ECOLI_1949_MELIBtex, no gene assigned.
- H+ [periplasm] + melib [periplasm] => H+ [cytosol] + melib [cytosol]. ijo1366_T_ECOLI_1859_MELIBt2pp, no gene assigned.
- H+ [periplasm] + melib [cytosol] => H+ [cytosol] + melib [periplasm]. ijo1366_T_ECOLI_1858_MELIBt3ipp, no gene assigned.
- H2O [cytosol] + ATP [cytosol] + Phosphatidylethanolamine (dihexadecanoyl, n-C16:0) [cytosol] => ADP [cytosol] + Phosphate [cytosol] + H+ [cytosol] + pe160 [periplasm]. ijo1366_T_ECOLI_1607_PE160abcpp, no gene assigned.
- hdca [extracellular space] => hdca [periplasm]. ijo1366_T_ECOLI_1905_HDCAtexi, no gene assigned.
- ATP [cytosol] + CoA [cytosol] + H+ [periplasm] + hdca [periplasm] => PPi [cytosol] + AMP [cytosol] + H+ [cytosol] + Palmitoyl-CoA [cytosol]. ijo1366_ECOLI_1531_FACOAL160t2pp_nottransport, no gene assigned.
- isetac [extracellular space] <=> isetac [periplasm]. ijo1366_T_ECOLI_1920_ISETACtex, no gene assigned.
- H2O [cytosol] + ATP [cytosol] + isetac [periplasm] => ADP [cytosol] + Phosphate [cytosol] + H+ [cytosol] + isetac [cytosol]. ijo1366_T_ECOLI_1575_ISETACabcpp, no gene assigned.
- maltttr [extracellular space] => maltttr [periplasm]. ijo1366_T_ECOLI_1942_MALTTTRtexi, no gene assigned.
- H2O [cytosol] + ATP [cytosol] + maltttr [periplasm] => ADP [cytosol] + Phosphate [cytosol] + H+ [cytosol] + maltttr [cytosol]. ijo1366_T_ECOLI_1586_MALTTTRabcpp, no gene assigned.
- H+ [periplasm] + feoxam-un [cytosol] => H+ [cytosol] + feoxam-un [periplasm]. T_ECOLI_1746_FEOXAMUtpp, no gene assigned.
- H+ [periplasm] + feoxam-un [periplasm] => H+ [cytosol] + feoxam-un [extracellular space]. T_ECOLI_1747_FEOXAMUtex, no gene assigned.
- H+ [periplasm] + feoxam-un [periplasm] => H+ [cytosol] + feoxam-un [extracellular space]. Ferroxamine (minus Fe3) secretion (to extracellular), no gene assigned.
- octanoate [extracellular space] <=> octa [periplasm]. ijo1366_T_ECOLI_1995_OCTAtex, no gene assigned.
- ATP [cytosol] + CoA [cytosol] + H+ [periplasm] + octa [periplasm] => PPi [cytosol] + AMP [cytosol] + H+ [cytosol] + occoa [cytosol]. ijo1366_ECOLI_1536_FACOAL80t2pp_nottransport, no gene assigned.
- amp [extracellular space] <=> amp [periplasm]. ijo1366_T_ECOLI_1494_AMPtex, no gene assigned.
- duri [extracellular space] <=> duri [periplasm]. ijo1366_T_ECOLI_1717_DURItex, no gene assigned.
- H+ [periplasm] + duri [periplasm] => H+ [cytosol] + Deoxyuridine [cytosol]. ijo1366_T_ECOLI_1718_DURIt2pp, no gene assigned.
- rib-D [extracellular space] <=> rib-D [periplasm]. ijo1366_T_ECOLI_2020_RIBtex, no gene assigned.
- H2O [cytosol] + ATP [cytosol] + rib-D [periplasm] => ADP [cytosol] + Phosphate [cytosol] + H+ [cytosol] + rib-D [cytosol]. ijo1366_T_ECOLI_1630_RIBabcpp, no gene assigned.
- NADH [cytosol] + NADP [cytosol] + 2 H+ [periplasm] => NAD [cytosol] + NADPH [cytosol] + 2 H+ [cytosol]. ijo1366_T_ECOLI_1370_THD2pp, no gene assigned.
- ala-B [extracellular space] <=> ala-B [periplasm]. ijo1366_T_ECOLI_1480_BALAtex, no gene assigned.
- H+ [periplasm] + ala-B [periplasm] => H+ [cytosol] + ala-B [cytosol]. ijo1366_T_ECOLI_1481_BALAt2pp, no gene assigned.
- udpgal [extracellular space] <=> udpgal [periplasm]. ijo1366_T_ECOLI_2058_UDPGALtex, no gene assigned.
- 5dglcn [extracellular space] <=> 5dglcn [periplasm]. ijo1366_T_ECOLI_1444_5DGLCNtex, no gene assigned.